One subsystem of 425941.89 (emmamglass/ProbioticsAndWomensHealth), a genome-scale metabolic model of Hoylesella nanceiensis: 3 reactions and 2 genes.
The model file names no subsystems; reactions are grouped by the subsystem or pathway that their identifiers have in BiGG, VMH, KEGG or MetaCyc, so a group may be only a fragment of its pathway.
Identifiers like boa:Bovatus_01321 are KEGG genes, often of other species, which seem to stand in for this genome's matching genes.

1. (R)-Prunasin beta-D-glucohydrolase, EC 3.2.1.118
   H2O + (R)-Prunasin <=> Mandelonitrile + ALPHA-D-GLUCOSE  (cytosol)
   Genes: boa:Bovatus_01321 or mfol:DXT68_14260

2. amygdalin beta-glucosidase, EC 3.2.1.117
   (R)-Prunasin + ALPHA-D-GLUCOSE <=> (R)-Amygdalin + H2O  (cytosol)
   Genes: boa:Bovatus_01321 or mfol:DXT68_14260

3. rxn40387_c
   UDP-glucose + (R)-Prunasin <=> UDP + (R)-Amygdalin  (cytosol)

Genes: boa:Bovatus_01321, mfol:DXT68_14260

Subsystem: Cyanoamino acid metabolism